One subsystem of Path2Models BMID000000141895, a genome-scale metabolic model of Acinetobacter baumannii (strain 1656-2): 4 reactions and 3 genes.
The model assigns no subsystems; reactions are grouped by the KEGG pathway of their KEGG reaction, so a group may be only a fragment of its pathway. Arrows are two-way because the pipeline did not curate directions.

- 2 5'-deoxyadenosine + 2 L-methionine zwitterion + a [lipoyl-carrier protein] N6-lipoyl-L-lysine ⇌ 2 S-adenosyl-L-methionine + Protein N6-(octanoyl)lysine + 2 a sulfur acceptor in the intracellular. protein N6-(octanoyl)lysine:sulfur sulfurtransferase (EC 2.8.1.8), encoded by ABK1_1157 or ABK1_2193. KEGG R07767.
- apoprotein + octanoyl-[acyl-carrier protein] ⇌ Protein N6-(octanoyl)lysine + holo-[acyl-carrier protein] in the intracellular. octanoyl-[acp]:protein N6-octanoyltransferase (EC 2.3.1.181), encoded by ABK1_3022. KEGG R07766.
- holo-[acyl-carrier protein] + a [lipoyl-carrier protein] N6-lipoyl-L-lysine ⇌ Lipoyl-[acp] + apoprotein in the intracellular. lipoyl-[acp]:protein N6-lipoyltransferase (EC 2.3.1.181), encoded by ABK1_3022. KEGG R07769.
- 2 5'-deoxyadenosine + 2 L-methionine zwitterion + Lipoyl-[acp] ⇌ 2 S-adenosyl-L-methionine + 2 a sulfur acceptor + octanoyl-[acyl-carrier protein] in the intracellular. octanoyl-[acp]:sulfur sulfurtransferase (EC 2.8.1.8), encoded by ABK1_1157 or ABK1_2193. KEGG R07768.

Subsystem: Lipoic acid metabolism